# Mismatch repair - Acinetobacter baumannii TCDC-AB0715
KEGG pathway abd03430
Organism: Acinetobacter baumannii TCDC-AB0715 (Prokaryotes > Bacteria > other Gammaproteobacteria > Acinetobacter)
Derived from the reference map by orthology, which does not show that the pathway is active here.
Class: Genetic Information Processing > Replication and repair

DNA mismatch repair (MMR) is a highly conserved biological pathway that plays a key role in maintaining genomic stability. MMR corrects DNA mismatches generated during DNA replication, thereby preventing mutations from becoming permanent in dividing cells. MMR also suppresses homologous recombination and was recently shown to play a role in DNA damage signaling. Defects in MMR are associated with genome-wide instability, predisposition to certain types of cancer including HNPCC, resistance to certain chemotherapeutic agents, and abnormalities in meiosis and sterility in mammalian systems. The Escherichia coli MMR pathway has been extensively studied and is well characterized. In E. coli, the mismatch-activated MutS-MutL-ATP complex licenses MutH to incise the nearest unmethylated GATC sequence. UvrD and an exonuclease generate a gap. This gap is filled by pol III and DNA ligase. The GATC sites are then methylated by Dam. Several human MMR proteins have been identified based on their homology to E. coli MMR proteins. These include human homologs of MutS and MutL. Although E. coli MutS and MutL proteins are homodimers, human MutS and MutL homologs are heterodimers. The role of hemimethylated dGATC sites as a signal for strand discrimination is not conserved from E. coli to human. Human MMR is presumed to be nick-directed in vivo, and is thought to discriminate daughter and template strands using a strand-specific nick.

Genes
- mutS (ABTW07_1423): DNA mismatch repair protein MutS [K03555]
- ABTW07_2507: DNA mismatch repair ATPase [K03572]
- ABTW07_0482: superfamily I DNA/RNA helicase [K03657; EC 5.6.2.4]
- ABTW07_1390: exodeoxyribonuclease VII large subunit [K03601; EC 3.1.11.6]
- ABTW07_1389: hypothetical protein [K03602; EC 3.1.11.6]
- ABTW07_2701: putative DNA exonuclease X [K10857; EC 3.1.11.-]
- ABTW07_2424: DNA polymerase III, epsilon subunit [K10857; EC 3.1.11.-]
- recJ (ABTW07_3723): single-stranded DNA-specific exonuclease [K07462; EC 3.1.-.-]
- ssb (ABTW07_3691): ssDNA-binding protein controls activity of RecBCD nuclease [K03111]
- ABTW07_1664: DNA polymerase III, alpha subunit [K02337; EC 2.7.7.7]
- dnaN (ABTW07_0011): DNA polymerase sliding clamp subunit [K02338; EC 2.7.7.7]
- ABTW07_2448: DNA polymerase III, gamma/tau subunit [K02343; EC 2.7.7.7]
- holA (ABTW07_0576): DNA polymerase III, delta subunit [K02340; EC 2.7.7.7]
- ABTW07_1822: ATPase [K02341; EC 2.7.7.7]
- ABTW07_1265: DNA polymerase III, epsilon subunit [K14159; EC 3.1.26.4, 2.7.7.7]
- ABTW07_0281: DNA polymerase III, chi subunit [K02339; EC 2.7.7.7]
- ligA (ABTW07_0789): DNA ligase, NAD-dependent [K01972; EC 6.5.1.2]
- ABTW07_3045: site-specific DNA methylase [K06223; EC 2.1.1.72]
- ABTW07_2778: site-specific DNA methylase [K06223; EC 2.1.1.72]
